iRL766_all (Fxe/biomodels), a genome-scale metabolic model of an organism or community that the file does not name: subsystems with one or two reactions
The model file names no subsystems; reactions are grouped by the subsystem or pathway that their identifiers have in BiGG, VMH, KEGG or MetaCyc, so a group may be only a fragment of its pathway.

1. nan
   D-glyceraldehyde 3-phosphate + L-glutamine + D-ribulose 5-phosphate => L-glutamate + pyridoxal 5'-phosphate  (cytoplasm)
   Genes: AGL231W or ABR123W
2. Pyridoxine:NADP+ 4-oxidoreductase
   NADP(+) + pyridoxine <=> H(+) + NADPH + pyridoxal  (cytoplasm)
   Genes: AAR033W
Subsystem: Vitamin B6 metabolism

1. biotin:CoA ligase (AMP-forming);
   ATP + biotin <=> biotinyl-5'-AMP + diphosphate  (cytoplasm)
   Genes: ADR085W
Subsystem: Biotin metabolism

1. Inorganic pyrophosphatase, mitochondrial, EC 3.6.1.25
   diphosphate => 2 phosphate  (mitochondrion)
   Genes: AER015C or AER283W
Subsystem: Anaplerotic Reactions

1. 3',5'-cyclic-nucleotide phosphodiesterase 1, EC 3.1.4.17, 3.1.4.53
   3',5'-cyclic AMP => AMP  (cytoplasm)
   Genes: AFR259W or ADR395C
Subsystem: Nucleotide Salvage Pathway

1. riboflavin-5-phosphate phosphohydrolase (acid optimum)
   FMN => phosphate + riboflavin  (cytoplasm)
   Genes: ADR238C or ADL365W
Subsystem: Riboflavin metabolism

1. Phenethylamine:oxygen oxidoreductase (deaminating)
   phenethylamine + oxygen <=> NH3 + hydrogen peroxide + phenylacetaldehyde  (cytoplasm)
   Genes: AGL073W
Subsystem: Phenylalanine metabolism

1. primary-amine oxidase
   1,3-Diaminopropane + oxygen => NH3 + hydrogen peroxide + 3-aminopropanal  (cytoplasm)
   Genes: AGL073W
2. Propanoyl-CoA:(acceptor) 2,3-oxidoreductase
   Propanoyl-CoA + FAD <=> Propenoyl-CoA + FADH2  (cytoplasm)
   Genes: AFL213W
Subsystem: beta-Alanine metabolism

1. Agmatine amidinohydrolase
   agmatine <=> urea + putrescine  (cytoplasm)
   Genes: AFR048W
Subsystem: Arginine and proline metabolism

1. 3-fumarylpyruvate fumarylhydrolase
   3-Fumarylpyruvate <=> pyruvate + fumarate  (cytoplasm)
   Genes: AFR024C
Subsystem: Tyrosine metabolism

1. aminoacetone:oxygen oxidoreductase(deaminating)
   aminoacetone + oxygen => NH3 + hydrogen peroxide + methylglyoxal  (cytoplasm)
   Genes: AGL073W
Subsystem: Glycine, serine and threonine metabolism

1. Nalpha-(beta-alanyl)-L-histidine hydrolase
   Carnosine <=> beta-alanine + L-histidine  (cytoplasm)
   Genes: AFR252C or AEL154C
Subsystem: Histidine metabolism

1. myo-Inositol:oxygen oxidoreductase
   oxygen + myo-inositol => D-glucuronate  (cytoplasm)
   Genes: AFR482W
Subsystem: Ascorbate and aldarate metabolism

1. nan
   D-ceramide + oxygen <=> N-Acylsphingosine  (cytoplasm)
   Genes: AGR025W
2. UDP-glucose:N-acylsphingosine D-glucosyltransferase
   UDP-glucose + N-Acylsphingosine <=> UDP + glucosylceramide  (cytoplasm)
   Genes: ACR207W
Subsystem: Sphingolipid metabolism

1. 1,2-dihydroxy-5-(methylthio)pent-1-en-3-one:oxygen oxidoreductase (formate- and CO-forming)
   oxygen + 1,2-dihydroxy-3-keto-5-methylthiopentene <=> CO + 3-(Methylthio)propionic acid + formate  (cytoplasm)
   Genes: ADR021W
Subsystem: Cysteine and methionine metabolism

1. 4-Aminobenzoate mitochondrial transport via diffusion
   4-aminobenzoate [cytoplasm] <=> 4-aminobenzoate [extracellular]
Subsystem: Transport of unknown mechanism

1. Malate dehydrogenase, peroxisomal
   malate + NAD(+) <=> oxaloacetate + NADH  (peroxisome)
   Genes: ADR152C or ADR252W
2. Malate dehydrogenase, cytoplasmic
   malate + NAD(+) <=> oxaloacetate + NADH  (cytoplasm)
   Genes: ADL164C or ADR152C
Subsystem: Citric Acid Cycle

1. 6-phosphofructo-2-kinase 1, EC 2.7.1.105
   ATP + beta-D-fructofuranose 6-phosphate => ADP + D-fructose 2,6-bisphosphate  (cytoplasm)
   Genes: ADL237C or AEL106W or ADL183C
2. Fructose-2,6-bisphosphatase, EC 3.1.3.46
   D-fructose 2,6-bisphosphate => phosphate + beta-D-fructofuranose 6-phosphate  (cytoplasm)
   Genes: AEL106W
Subsystem: Fructose and mannose metabolism

1. 3-isopropylmalate dehydrogenase
   2-isopropylmalate + NAD(+) => 4-methyl-2-oxopentanoate + CO2 + NADH  (cytoplasm)
   Genes: AAL012C
Subsystem: Valine, leucine, and isoleucine metabolism

1. Adenylate kinase 2
   ATP + AMP <=> 2 ADP  (mitochondrion)
   Genes: AGR115C
Subsystem: Nucleotide Metabolism

1. 1-Phosphatidyl-D-myo-inositol inositolphosphohydrolase
   1-phosphatidyl-1D-myo-inositols => diacylglycerol + Inositol 1-phosphate  (cytoplasm)
   Genes: AFR607C
Subsystem: Inositol phosphate metabolism

1. 1,4-alpha-D-Glucan:orthophosphate alpha-D-glucosyltransferase
   starch + phosphate => glycogen + D-glucose 1-phosphate  (cytoplasm)
   Genes: AFR547W
Subsystem: Starch and sucrose metabolism